One subsystem of KB18 (AGStecher/OMM12-Resource), a genome-scale metabolic model of Acutalibacter muris: 7 reactions and 4 genes.

reaction | equation | compartment | EC | gene rule | PMID
D-fructose-1,6-bisphosphate D-glyceraldehyde-3-phosphate-lyase (glycerone-phosphate-forming) | D-fructose-1,6-bisphosphate <=> Glycerone-phosphate + Glyceraldehyde3-phosphate | cytosol | 4.1.2.13, 4.1.2.7 | QQR30528_1 | -
D-glyceraldehyde-3-phosphate aldose-ketose-isomerase | Glyceraldehyde3-phosphate <=> Glycerone-phosphate | cytosol | 5.3.1.1 | QQR29238_1 | -
Sedoheptulose 1,7-bisphosphate D-glyceraldehyde-3-phosphate-lyase | Sedoheptulose 1,7-bisphosphate <=> Glycerone-phosphate + D-Erythrose4-phosphate | cytosol | 4.1.2.13, 4.1.2.7 | QQR30528_1 | -
D-Fructose 1-phosphate D-glyceraldehyde-3-phosphate-lyase | D-fructose-1-phosphate <=> Glycerone-phosphate + D-Glyceraldehyde | cytosol | 4.1.2.13, 4.1.2.7 | QQR30528_1 | -
beta-D-fructose-1,6-bisphosphate D-glyceraldehyde-3-phosphate-lyase (glycerone-phosphate-forming) | 1,6-di-O-phosphonato-beta-D-fructofuranose <=> Glycerone-phosphate + Glyceraldehyde3-phosphate | cytosol | 4.1.2.13, 4.1.2.7 | QQR30528_1 | -
D-Glyceraldehyde-3-phosphate:NAD+ oxidoreductase(phosphorylating) | Phosphate + NAD + Glyceraldehyde3-phosphate <=> H+ + NADH + 1,3-Bisphospho-D-glycerate | cytosol | 1.2.1.12 | QQR30884_1 | -
ATP:3-phospho-D-glycerate 1-phosphotransferase | ATP + 3-Phosphoglycerate <=> ADP + 1,3-Bisphospho-D-glycerate | cytosol | 2.7.2.3 | QQR32111_1 | -

Subsystem: formaldehyde assimilation III (dihydroxyacetone cycle)